Carbon fixation pathways in prokaryotes in Geitlerinema sp. PCC 7407
Subsystem of Path2Models BMID000000142112, a genome-scale metabolic model of Geitlerinema sp. PCC 7407. It holds 19 reactions and 31 genes.
The model assigns no subsystems; reactions are grouped by the KEGG pathway of their KEGG reaction, so a group may be only a fragment of its pathway. Arrows are two-way because the pipeline did not curate directions.

- ADP + phosphate + succinyl-CoA(5-) <-> CoA + succinate(2-) + ATP in the intracellular. Succinate:CoA ligase (ADP-forming) (EC 6.2.1.4, 6.2.1.5), encoded by GEI7407_0429 or GEI7407_0430.
- H(+) + succinate(2-) + FAD <-> H(+) + FADH2 + fumarate(2-) in the intracellular. Succinate:(acceptor) oxidoreductase (EC 1.3.5.1, 1.3.99.1), encoded by GEI7407_1473 or GEI7407_3373.
- succinyl-CoA(5-) + (S)-malate <-> (S)-malyl-CoA + succinate(2-) in the intracellular. succinyl-CoA:malate CoA-transferase (EC 2.8.3.-), encoded by GEI7407_0429 or GEI7407_0430.
- H2O + cis-aconitate(3-) <-> isocitrate(3-) in the intracellular. isocitrate hydro-lyase (cis-aconitate-forming) (EC 4.2.1.3), encoded by GEI7407_1498.
- CO(2) + 2-oxoglutarate + NADPH <-> NADP(+) + isocitrate(3-) in the intracellular. Isocitrate:NADP+ oxidoreductase (decarboxylating) (EC 1.1.1.42), encoded by GEI7407_0819.
- (6R)-5,10-methylenetetrahydrofolate + NADP(+) <-> (6R)-5,10-methenyltetrahydrofolate + NADPH in the intracellular. 5,10-methylenetetrahydrofolate:NADP+ oxidoreductase (EC 1.5.1.5), encoded by GEI7407_1339.
- H2O + (6R)-5,10-methenyltetrahydrofolate <-> H(+) + 10-formyltetrahydrofolate(2-) in the intracellular. 5,10-Methenyltetrahydrofolate 5-hydrolase (decyclizing) (EC 3.5.4.9, 6.3.4.3), encoded by GEI7407_1339.
- ATP + formate + (6S)-5,6,7,8-tetrahydrofolate <-> 10-formyltetrahydrofolate(2-) + ADP + phosphate in the intracellular. Formate:tetrahydrofolate ligase (ADP-forming) (EC 3.5.4.9, 6.3.4.3), encoded by GEI7407_0725 or GEI7407_2347 or GEI7407_2931.
- H2O + cis-aconitate(3-) <-> citrate in the intracellular. citrate hydro-lyase (cis-aconitate-forming) (EC 4.2.1.3, 4.2.1.4), encoded by GEI7407_1498.
- CoA + citrate + ATP <-> acetyl-CoA(4-) + oxaloacetate + ADP + phosphate in the intracellular. acetyl-CoA:oxaloacetate C-acetyltransferase [(pro-S)-carboxymethyl-forming, ADP-phosphorylating] (EC 2.3.3.8, 4.1.3.6), encoded by GEI7407_0053.
- diphosphate(3-) + AMP + acetyl-CoA(4-) <-> CoA + acetate + ATP in the intracellular. Acetate:CoA ligase (AMP-forming) (EC 6.2.1.1), encoded by GEI7407_3086.
- acetyl phosphate(2-) + ADP <-> acetate + ATP in the intracellular. ATP:acetate phosphotransferase (EC 2.7.2.1, 2.7.2.15), encoded by GEI7407_0479.
- H(+) + malonyl-CoA(5-) + ADP + phosphate <-> acetyl-CoA(4-) + ATP + bicarbonate in the intracellular. Acetyl-CoA:carbon-dioxide ligase (ADP-forming) (EC 6.4.1.2), encoded by GEI7407_1277 or GEI7407_1478 or GEI7407_1566 or GEI7407_2648.
- H(+) + CO(2) + reduced ferredoxin + acetyl-CoA(4-) <-> CoA + oxidized ferredoxin + pyruvate in the intracellular. pyruvate:ferredoxin 2-oxidoreductase (CoA-acetylating) (EC 1.2.7.-, 1.2.7.1), encoded by GEI7407_1183 or GEI7407_1189 or GEI7407_2555 or GEI7407_2776 or GEI7407_1923.
- 2 H(+) + CO(2) + 2 reduced ferredoxin + succinyl-CoA(5-) <-> CoA + 2 oxidized ferredoxin + 2-oxoglutarate in the intracellular. 2-oxoglutarate:ferredoxin oxidoreductase (decarboxylating) (EC 1.2.7.3), encoded by GEI7407_1189.
- H2O + pyruvate + ATP <-> 2 H(+) + AMP + phosphoenolpyruvate + phosphate in the intracellular. ATP:pyruvate,water phosphotransferase (EC 2.7.9.2), encoded by GEI7407_1688 or GEI7407_2336 or GEI7407_3847 or GEI7407_0396 or GEI7407_1071.
- H(+) + oxaloacetate + phosphate <-> CO(2) + H2O + phosphoenolpyruvate in the intracellular. phosphate:oxaloacetate carboxy-lyase (adding phosphate;phosphoenolpyruvate-forming) (EC 4.1.1.31), encoded by GEI7407_3411 or GEI7407_0977.
- H(+) + NADH(2-) + oxaloacetate <-> NAD(+) + (S)-malate in the intracellular. (S)-malate:NAD+ oxidoreductase (EC 1.1.1.299, 1.1.1.37, 1.1.1.38), encoded by GEI7407_3380.
- H(+) + NADH(2-) + (6R)-5,10-methylenetetrahydrofolate <-> 5-methyltetrahydrofolate(2-) + NAD(+) in the intracellular. 5-methyltetrahydrofolate:NAD+ oxidoreductase (EC 1.5.1.20), encoded by GEI7407_3009.

Genes: GEI7407_3086, GEI7407_0429, GEI7407_0430, GEI7407_1498, GEI7407_3380, GEI7407_0479, GEI7407_0819, GEI7407_3411, GEI7407_0977, GEI7407_1688, GEI7407_2336, GEI7407_3847, GEI7407_0396, GEI7407_1071, GEI7407_1277, GEI7407_1478, GEI7407_1566, GEI7407_2648, GEI7407_1473, GEI7407_3373, GEI7407_3009, GEI7407_1339, GEI7407_0725, GEI7407_2347, GEI7407_2931, GEI7407_1183, GEI7407_1189, GEI7407_2555, GEI7407_2776, GEI7407_1923, GEI7407_0053